One subsystem of Path2Models BMID000000142101, a genome-scale metabolic model of Chlamydia psittaci 01DC11: 4 reactions and 3 genes.
The model assigns no subsystems; reactions are grouped by the KEGG pathway of their KEGG reaction, so a group may be only a fragment of its pathway. Arrows are two-way because the pipeline did not curate directions.

reaction | equation | compartment | EC | gene rule | PMID
octanoyl-[acp]:sulfur sulfurtransferase | 2 5'-deoxyadenosine + 2 L-methionine zwitterion + Lipoyl-[acp] <=> 2 S-adenosyl-L-methionine + 2 a sulfur acceptor + octanoyl-[acyl-carrier protein] | intracellular | 2.8.1.8 | CPS0A_1013 | -
protein N6-(octanoyl)lysine:sulfur sulfurtransferase | 2 5'-deoxyadenosine + 2 L-methionine zwitterion + a [lipoyl-carrier protein] N6-lipoyl-L-lysine <=> 2 S-adenosyl-L-methionine + Protein N6-(octanoyl)lysine + 2 a sulfur acceptor | intracellular | 2.8.1.8 | CPS0A_1013 | -
R07771 | AMP + a [lipoyl-carrier protein] N6-lipoyl-L-lysine <=> lipoyl-AMP(1-) + apoprotein | intracellular | 2.7.7.63 | CPS0A_0140 or CPS0A_0392 | -
ATP:lipoate adenylyltransferase | H(+) + lipoate + ATP <=> diphosphate(3-) + lipoyl-AMP(1-) | intracellular | 2.7.7.63 | CPS0A_0140 or CPS0A_0392 | -

Genes: CPS0A_1013, CPS0A_0140, CPS0A_0392

Subsystem: Lipoic acid metabolism